One subsystem of EMBL GEMs Corynebacterium kroppenstedtii DSM 44385, a genome-scale metabolic model of Corynebacterium kroppenstedtii DSM 44385: 3 reactions and 3 genes.
The model file names no subsystems; reactions are grouped by the subsystem or pathway that their identifiers have in BiGG, VMH, KEGG or MetaCyc, so a group may be only a fragment of its pathway.

- ATP + Bicarbonate + Pyruvate -> ADP + H+ + Oxaloacetate + Phosphate in the cytosol. Pyruvate carboxylase (EC 6.4.1.1), encoded by CKROP_RS01380 [WP_012730957_1] or dut [WP_041628832_1].
- NAD+ + Dihydrolipoamide -> H+ + NADH + Lipoamide in the cytosol. Pyruvate dehydrogenase (dihydrolipoamide dehydrogenase) reversible (EC 1.8.1.4), encoded by lpdA [WP_012732565_1].
- 2-Oxoglutarate + H+ + Lipoamide <-> CO2 + S Succinyldihydrolipoamide in the cytosol. Oxoglutarate dehydrogenase (lipoamide) (EC 1.2.4.2), no gene assigned.

Genes: CKROP_RS01380, dut, lpdA

Subsystem: TCA cycle